# Cardiolipin Biosynthesis CL(a-13:0/i-17:0/i-18:0/a-25:0)[rac] (PW548084)

Organism: Mus musculus
Category: Metabolic
Propagated by homology from PW471206

## Summary
Cardiolipin (CL) is an important component of the inner mitochondrial membrane where it constitutes about 20% of the total lipid composition. It is essential for the optimal function of numerous enzymes that are involved in mitochondrial energy metabolism (Wikipedia). Cardiolipin biosynthesis occurs mainly in the mitochondria, but there also exists an alternative synthesis route for CDP-diacylglycerol that takes place in the endoplasmic reticulum. This second route may supplement this pathway. All membrane-localized enzymes are coloured dark green in the image. First, dihydroxyacetone phosphate (or glycerone phosphate) from glycolysis is used by the cytosolic enzyme glycerol-3-phosphate dehydrogenase [NAD(+)] to synthesize sn-glycerol 3-phosphate. Second, the mitochondrial outer membrane enzyme glycerol-3-phosphate acyltransferase esterifies an acyl-group to the sn-1 position of sn-glycerol 3-phosphate to form 1-acyl-sn-glycerol 3-phosphate (lysophosphatidic acid or LPA). Third, the enzyme 1-acyl-sn-glycerol-3-phosphate acyltransferase converts LPA into phosphatidic acid (PA or 1,2-diacyl-sn-glycerol 3-phosphate) by esterifying an acyl-group to the sn-2 position of the glycerol backbone. PA is then transferred to the inner mitochondrial membrane to continue cardiolipin synthesis. Fourth, magnesium-dependent phosphatidate cytidylyltransferase catalyzes the conversion of PA into CDP-diacylglycerol. Fifth, CDP-diacylglycerol--glycerol-3-phosphate 3-phosphatidyltransferase synthesizes phosphatidylglycerophosphate (PGP). Sixth, phosphatidylglycerophosphatase and protein-tyrosine phosphatase dephosphorylates PGP to form phosphatidylglycerol (PG). Last, cardiolipin synthase catalyzes the synthesis of cardiolipin by transferring a phosphatidyl group from a second CDP-diacylglycerol to PG. It requires a divalent metal cation cofactor.

## Reactions among these elements
1. Dihydroxyacetone phosphate + NADH => Glycerol 3-phosphate + NAD; catalyst: Glycerol-3-phosphate dehydrogenase [NAD(+)], cytoplasmic (Gpd1)
2. Anteisotridecanoyl-CoA + Glycerol 3-phosphate => Coenzyme A + LysoPA(a-13:0/0:0); catalyst: Glycerol-3-phosphate acyltransferase
3. LysoPA(a-13:0/0:0) + Isoheptadecanoyl-CoA => PA(a-13:0/i-17:0) + Coenzyme A; catalyst: 1-Acyl-sn-glycerol-3-phosphate acyltransferase epsilon
4. Cytidine triphosphate + PA(a-13:0/i-17:0) => Pyrophosphate + CDP-DG(a-13:0/i-17:0); catalyst: Phosphatidate cytidylyltransferase 2
5. CDP-DG(a-13:0/i-17:0) + Glycerol 3-phosphate => PGP(a-13:0/i-17:0) + Cytidine monophosphate; catalyst: CDP-diacylglycerol--glycerol-3-phosphate 3-phosphatidyltransferase, mitochondrial

## Proteins
Glycerol-3-phosphate dehydrogenase [NAD(+)], cytoplasmic (Gpd1, P13707); Glycerol-3-phosphate dehydrogenase [NAD(+)], cytoplasmic (Gpd1, Q5DTS5); 1-Acyl-sn-glycerol-3-phosphate acyltransferase epsilon (Agpat5, Q9D1E8); 1-acyl-sn-glycerol-3-phosphate acyltransferase epsilon (Agpat5, Q8CGN6); Phosphatidate cytidylyltransferase 2 (Cds2, Q99L43); Phosphatidate cytidylyltransferase 2 (Cds2, Q6NSU1); CDP-diacylglycerol--glycerol-3-phosphate 3-phosphatidyltransferase, mitochondrial (Pgs1, Q8BHF7); CDP-diacylglycerol--glycerol-3-phosphate 3-phosphatidyltransferase, mitochondrial (Pgs1, Q8R4R7); Phosphatidylglycerophosphatase and protein-tyrosine phosphatase 1 (Ptpmt1, Q66GT5); Phosphatidylglycerophosphatase and protein-tyrosine phosphatase 1 (Ptpmt1, Q9D622); Glycerol-3-phosphate acyltransferase; Cardiolipin synthase

## Genes in the diagram
Gpam, Crls1

## Metabolites
Anteisotridecanoyl-CoA; CDP-DG(a-13:0/i-17:0); CDP-DG(i-18:0/a-25:0); Coenzyme A; Cytidine monophosphate; Cytidine triphosphate; Dihydroxyacetone phosphate; Glycerol 3-phosphate; Hydrogen Ion; Isoheptadecanoyl-CoA; LysoPA(a-13:0/0:0); NAD; NADH; PA(a-13:0/i-17:0); PG(16:0/16:0); PGP(a-13:0/i-17:0); Phosphate; Pyrophosphate; Water